Glutamate metabolism in Escherichia coli P0302308 5
Subsystem of AGORA2 Escherichia coli P0302308 5, a genome-scale metabolic model of Escherichia coli P0302308 5, version 2.01. It holds 11 reactions and 20 genes.

1. glutamate racemase, EC 5.1.1.3
   D-Glutamate ⇌ L-glutamate  (cytosol)
   Genes: 1116157.3.4639.peg
   MetaNetX MNXR31606

2. 4-aminobutyrate transaminase, EC 2.6.1.19
   4-Aminobutanoate + 2-Oxoglutarate ⇌ L-glutamate + Succinic semialdehyde  (cytosol)
   Genes: ECP03023085_RS27715 or ECP03023085_RS16305 or ECP03023085_RS08970
   MetaNetX MNXR30569

3. L-Alanine Transaminase, EC 2.6.1.2
   2-Oxoglutarate + L-alanine ⇌ L-glutamate + Pyruvate  (cytosol)
   Genes: 1116157.3.2767.peg
   Rhea 19456; KEGG R00258; MetaNetX MNXR95698

4. Glutamine Synthetase, EC 6.3.1.2
   ATP + L-glutamate + Ammonium → ADP + L-glutamine + H+ + phosphate  (cytosol)
   Genes: 1116157.3.4529_18.peg
   Rhea 16172; KEGG R00253; MetaNetX MNXR100024

5. glutaminase, EC 1.4.1.13, 1.4.7.1, 3.5.1.2, 3.5.1.38, 4.3.3.6, 6.3.4.2, 6.3.5.2, 6.3.5.4, 6.3.5.5
   L-glutamine + H2O → L-glutamate + Ammonium  (cytosol)
   Genes: 1116157.3.1975.peg or 1116157.3.829.peg
   Rhea 15892; KEGG R00256; MetaNetX MNXR100030

6. Glutamate Decarboxylase, EC 4.1.1.15
   L-glutamate + H+ → 4-Aminobutanoate + CO2  (cytosol)
   Genes: ECP03023085_RS09725 or ECP03023085_RS09720 or ECP03023085_RS21155
   Rhea 17788; KEGG R00261; MetaNetX MNXR95942

7. glutamate dehydrogenase (NADP), EC 1.4.1.4
   L-glutamate + H2O + NADP+ ⇌ 2-Oxoglutarate + H+ + NADPH + Ammonium  (cytosol)
   Genes: 1116157.3.2199_8.peg
   MetaNetX MNXR82980

8. L-Glutamate:NADP+ oxidoreductase (transaminating), EC 1.4.1.13
   2 L-glutamate + NADP+ ⇌ 2-Oxoglutarate + L-glutamine + H+ + NADPH  (cytosol)
   Genes: (ECP03023085_RS16130 or ECP03023085_RS19580) and ECP03023085_RS19575
   MetaNetX MNXR31609

9. glutamate synthase (NADH2), EC 1.4.1.13
   2-Oxoglutarate + L-glutamine + H+ + NADH → 2 L-glutamate + NAD+  (cytosol)
   Genes: 1116157.3.2970_2.peg or 1116157.3.3472_2.peg or 1116157.3.3885_1.peg or 1116157.3.3886_2.peg
   MetaNetX MNXR31608

10. 1-pyrroline-5-carboxylate dehydrogenase, EC 1.5.1.12
   1-Pyrroline-5-carboxylate + 2 H2O + NAD+ → L-glutamate + H+ + NADH  (cytosol)
   Genes: ECP03023085_RS07510
   MetaNetX MNXR69619

11. 1-pyrroline-5-carboxylate dehydrogenase, EC 1.5.1.12
   L-Glutamate 5-semialdehyde + H2O + NAD+ → L-glutamate + 2 H+ + NADH  (cytosol)
   Genes: ECP03023085_RS07510
   MetaNetX MNXR32297

Genes: ECP03023085_RS27715, ECP03023085_RS16305, ECP03023085_RS08970, 1116157.3.2767.peg, 1116157.3.4529_18.peg, ECP03023085_RS09725, ECP03023085_RS09720, ECP03023085_RS21155, 1116157.3.2199_8.peg, 1116157.3.1975.peg, 1116157.3.829.peg, ECP03023085_RS16130, ECP03023085_RS19580, ECP03023085_RS19575, 1116157.3.4639.peg, 1116157.3.2970_2.peg, 1116157.3.3472_2.peg, 1116157.3.3885_1.peg, 1116157.3.3886_2.peg, ECP03023085_RS07510